One subsystem of AGORA2 Streptococcus mutans SF12, a genome-scale metabolic model of Streptococcus mutans SF12, version 2.01: 4 reactions and 5 genes.

1. 6, 7-Dihydropteridine Reductase, EC 1.5.1.34
   6,7-dihydrobiopterin + proton + Nicotinamide adenine dinucleotide - reduced -> Nicotinamide adenine dinucleotide + 5,6,7,8-tetrahydrobiopterin  (cytosol)
   Genes: SMU105_RS01490 or SMU105_RS01805 or SMU105_RS07525

2. GTP Cyclohydrolase I, EC 3.5.4.16
   GTP + Water -> 7,8-dihydroneopterin 3-triphosphate(4-) + Formate + proton  (cytosol)
   Genes: 857102.3.875_1.peg

3. 6-Pyruvoyltetrahydropterin Synthase, EC 4.2.3.12
   7,8-dihydroneopterin 3-triphosphate(4-) -> 6-pyruvoyl-5,6,7,8-tetrahydropterin + triphosphate(5-)  (cytosol)
   Genes: queD [WP_002263290.1]

4. NADPH:6, 7-Dihydropteridine Oxidoreductase Ec:1.5.1.34
   6,7-dihydrobiopterin + proton + Nicotinamide adenine dinucleotide phosphate - reduced -> Nicotinamide adenine dinucleotide phosphate + 5,6,7,8-tetrahydrobiopterin  (cytosol)
   Genes: SMU105_RS01805 or SMU105_RS07525 or SMU105_RS01490

Genes: SMU105_RS01490, SMU105_RS01805, SMU105_RS07525, 857102.3.875_1.peg, queD

Subsystem: Tetrahydrobiopterin metabolism